One subsystem of 1232659.5 (emmamglass/PATHGENN), a genome-scale metabolic model of Haemophilus influenzae 2019: 75 reactions and 65 genes.
The model file names no subsystems; reactions are grouped by the subsystem or pathway that their identifiers have in BiGG, VMH, KEGG or MetaCyc, so a group may be only a fragment of its pathway.
Identifiers like hik:HifGL_000111 are KEGG genes, often of other species, which seem to stand in for this genome's matching genes.

1. Gtp Diphosphokinase, EC 2.7.6.5
   ATP + GTP <=> AMP + 2 H+ + Guanosine 5'-triphosphate,3'-diphosphate  (cytosol)
   Genes: hik:HifGL_000111 or hiu:HIB_19180

2. Guanosine-5'-Triphosphate,3'-Diphosphate Pyrophosphatase, EC 3.6.1.11, 3.6.1.40
   H2O + Guanosine 5'-triphosphate,3'-diphosphate => Phosphate + H+ + Guanosine 3',5'-bis(diphosphate)  (cytosol)
   Genes: hiw:NTHI477_01792 or cthi:THC_1650 or tav:G4V39_10830

3. Guanosine-3',5'-bis(diphosphate) 3'-pyrophosphohydrolase, EC 3.1.7.2
   Guanosine 3',5'-bis(diphosphate) + H2O => PPi + GDP  (cytosol)
   Genes: hiu:HIB_19180

4. Hypoxanthine Phosphoribosyltransferase, EC 2.4.2.8
   HYXN + PRPP => PPi + H+ + IMP  (cytosol)
   Genes: hin:HI1153

5. IMP dehydrogenase, EC 1.1.1.205
   IMP + H2O + NAD <=> XMP + NADH + H+  (cytosol)
   Genes: hin:HI0221 or cbla:CBLAS_0458

6. Xanthosine 5'-Phosphate Phosphohydrolase, EC 3.1.3.5
   H2O + XMP => Xanthosine + Phosphate  (cytosol)
   Genes: hit:NTHI0303 or hip:CGSHiEE_04680 or hiw:NTHI477_00146 or vne:CFK40_00060 or bana:BARAN1_0251 or hiu:HIB_08310

7. Gmp Synthetase, EC 6.3.4.1, 6.3.5.2
   ATP + NH3 + XMP => PPi + AMP + 3 H+ + GMP  (cytosol)
   Genes: hia:H733_0116

8. Guanylate Kinase, EC 2.7.4.8
   ATP + H+ + GMP <=> ADP + GDP  (cytosol)
   Genes: hin:HI1743

9. 5'-AMP nucleotidase, EC 3.1.3.5
   H2O + GMP <=> Guanosine + Phosphate  (cytosol)
   Genes: hit:NTHI0303 or hip:CGSHiEE_04680 or hiw:NTHI477_00146 or vne:CFK40_00060 or bana:BARAN1_0251 or hiu:HIB_08310

10. GMP synthase, EC 6.3.5.2
   H2O + ATP + L-Glutamine + XMP => PPi + AMP + L-Glutamate + 3 H+ + GMP  (cytosol)
   Genes: hia:H733_0116

11. ADENYLOSUCCINATE-SYNTHASE-RXN, EC 6.3.4.4
   GTP + L-Aspartate + IMP => Adenylosuccinate + Phosphate + GDP + 2 H+  (cytosol)
   Genes: hit:NTHI1407

12. 6-N-(1,2-dicarboxyethyl)AMP AMP-lyase, EC 4.3.2.2
   Adenylosuccinate <=> AMP + Fumarate  (cytosol)
   Genes: hiu:HIB_07680 or psts:E05_36400

13. 6-N-(1,2-Dicarboxyethyl)Amp Amp-Lyase, EC 4.3.2.2
   SAICAR <=> Fumarate + AICAR  (cytosol)
   Genes: hiu:HIB_07680 or psts:E05_36400

14. 10-Formyltetrahydrofolate:5'-phosphoribosyl-5-amino-4-, EC 2.1.2.3
   10-Formyltetrahydrofolate + AICAR <=> FAICAR + Tetrahydrofolate  (cytosol)
   Genes: hih:NF38_00540

15. Phosphoribosylglycinamide Formyltransferase, EC 2.1.2.2
   10-Formyltetrahydrofolate + GAR <=> H+ + Tetrahydrofolate + N-Formyl-GAR  (cytosol)
   Genes: hip:CGSHiEE_04720

16. Phosphoribosylformylglycinamidine Synthase, EC 6.3.5.3
   H2O + ATP + L-Glutamine + N-Formyl-GAR => ADP + Phosphate + L-Glutamate + H+ + 5'-Phosphoribosylformylglycinamidine  (cytosol)
   Genes: hit:NTHI0909

17. Phosphoribosylformylglycinamidine Cyclo-Ligase, EC 6.3.3.1
   5'-Phosphoribosylformylglycinamidine + ATP <=> ADP + Phosphate + H+ + AIR  (cytosol)
   Genes: hiq:CGSHiGG_01015

18. 5-Amino-1-(5-Phospho-D-Ribosyl)Imidazole:Carbon-Dioxide Ligase (Adp-Forming), EC 6.3.4.18
   AIR + ATP + H2CO3 => 5-phosphoribosyl-5-carboxyaminoimidazole + ADP + Phosphate + 2 H+  (cytosol)
   Genes: hil:HICON_00510

19. IMP 1,2-hydrolase (decyclizing), EC 2.1.2.3, 3.5.4.10
   FAICAR => H2O + IMP  (cytosol)
   Genes: hih:NF38_00540

20. 5'-AMP nucleotidase, EC 3.1.3.5, 3.1.3.99
   H2O + IMP <=> Inosine + Phosphate  (cytosol)
   Genes: hit:NTHI0303 or hip:CGSHiEE_04680 or hiw:NTHI477_00146 or vne:CFK40_00060 or bana:BARAN1_0251 or hiu:HIB_08310

21. Diphosphate 5-Phospho-Alpha-D-Ribosyltransferase, EC 2.4.2.22, 2.4.2.7, 2.4.2.8
   Guanine + PRPP => GMP + PPi + H+  (cytosol)
   Genes: hin:HI1153 or rru:Rru_A3319 or hin:HI0674 or hil:HICON_14650 or syf:Synpcc7942_2454

22. Xmp:Pyrophosphate Phosphoribosyltransferase, EC 2.4.2.22, 2.4.2.8
   XAN + PRPP => PPi + H+ + XMP  (cytosol)
   Genes: hin:HI1153 or rru:Rru_A3319 or hin:HI0674

23. 3.6.4.9-RXN, EC 3.6.1.15, 3.6.1.3, 3.6.1.5
   H2O + ATP => ADP + Phosphate + H+  (cytosol)
   Genes: cad:Curi_c01370 or gps:C427_1952 or hiz:R2866_0290 or van:VAA_01845 or hit:NTHI0591 or gms:SOIL9_02260

24. Sulfate Adenylyltransferase, EC 2.7.7.4
   APS + PPi => Sulfate + ATP  (cytosol)
   Genes: cry:B7495_10305 or cck:Ccar_10415 or nio:NITINOP_1277 or gbm:Gbem_1629 or palh:B1H58_11565 or rpe:RPE_1761 or pla:Plav_3064

25. 5'-Nucleotidase, EC 3.1.3.5
   H2O + AMP => Adenosine + Phosphate  (cytosol)
   Genes: hit:NTHI0303 or hip:CGSHiEE_04680 or hiw:NTHI477_00146 or vne:CFK40_00060 or bana:BARAN1_0251 or hiu:HIB_08310

26. Purine Nucleoside Phosphorylase, EC 2.4.2.1
   Phosphate + Adenosine <=> Adenine + Ribose 1-phosphate  (cytosol)
   Genes: hiq:CGSHiGG_05840

27. ADENPRIBOSYLTRAN-RXN, EC 2.4.2.7, 2.4.2.8
   Adenine + PRPP => PPi + AMP + H+  (cytosol)
   Genes: hin:HI1153 or hil:HICON_14650 or syf:Synpcc7942_2454

28. Deoxyadenosine:orthophosphate ribosyltransferase, EC 2.4.2.1
   Adenine + deoxyribose-1-phosphate => Phosphate + Deoxyadenosine  (cytosol)
   Genes: hiq:CGSHiGG_05840

29. Inosine:Phosphate Alpha-D-Ribosyltransferase, EC 2.4.2.1, 2.4.2.15
   HYXN + Ribose 1-phosphate => Phosphate + Inosine  (cytosol)
   Genes: hiq:CGSHiGG_05840

30. Xanthosine:Orthophosphate Ribosyltransferase, EC 2.4.2.-, 2.4.2.1
   XAN + Ribose 1-phosphate => Phosphate + Xanthosine  (cytosol)
   Genes: hiq:CGSHiGG_05840

31. Purine Nucleoside Phosphorylase, EC 2.4.2.1, 2.4.2.15
   Guanine + Ribose 1-phosphate => Phosphate + Guanosine  (cytosol)
   Genes: hiq:CGSHiGG_05840

32. 2'-Deoxyadenosine 5'-monophosphate phosphohydrolase, EC 3.1.3.5
   dAMP + H2O => Deoxyadenosine + Phosphate  (cytosol)
   Genes: hit:NTHI0303 or hip:CGSHiEE_04680 or hiw:NTHI477_00146 or vne:CFK40_00060 or bana:BARAN1_0251 or hiu:HIB_08310

33. Adenylylsulfate Kinase, EC 2.7.1.25
   ATP + APS <=> 3-phosphoadenylylsulfate + ADP + H+  (cytosol)
   Genes: cck:Ccar_10415 or nio:NITINOP_1277 or rpe:RPE_1761 or pla:Plav_3064

34. XTP pyrophosphohydrolase, EC 3.6.1.-, 3.6.1.19, 3.6.1.66
   XTP + H2O => PPi + 2 H+ + XMP  (cytosol)
   Genes: hif:HIBPF_02030 or cst:CLOST_0588

35. GTP diphosphohydrolase (diphosphate-forming), EC 3.6.1.19, 3.6.1.8
   H2O + GTP => PPi + 2 H+ + GMP  (cytosol)
   Genes: hif:HIBPF_02030 or hit:NTHI0591 or cst:CLOST_0588

36. 2'-Deoxyguanosine 5'-diphosphate:oxidized-thioredoxin, EC 1.17.4.1
   GDP + trdrd <=> H2O + dGDP + trdox  (cytosol)
   Genes: hit:NTHI1961 or hin:HI1660

37. Dgmp Phosphotransferase, EC 2.7.4.12, 2.7.4.8
   dGMP + ATP + H+ <=> ADP + dGDP  (cytosol)
   Genes: hin:HI1743

38. dATP:pyruvate O2-phosphotransferase, EC 2.7.1.40
   Phosphoenolpyruvate + H+ + dGDP <=> Pyruvate + dGTP  (cytosol)
   Genes: hih:NF38_07660

39. GTP:pyruvate 2-O-phosphotransferase, EC 2.7.1.40
   GDP + Phosphoenolpyruvate + H+ <=> Pyruvate + GTP  (cytosol)
   Genes: hih:NF38_07660

40. dATP:pyruvate 2-O-phosphotransferase, EC 2.7.1.40
   Phosphoenolpyruvate + H+ + dADP <=> Pyruvate + dATP  (cytosol)
   Genes: hih:NF38_07660

41. Dadp Phosphotransferase, EC 2.7.4.6
   ATP + dADP <=> ADP + dATP  (cytosol)
   Genes: hip:CGSHiEE_07650

42. dGTP triphosphohydrolase, EC 3.1.5.1
   H2O + dGTP <=> Triphosphate + Deoxyguanosine + H+  (cytosol)
   Genes: hip:CGSHiEE_04235

43. 2'-Deoxyguanosine 5'-triphosphate diphosphohydrolase, EC 3.6.1.-, 3.6.1.19
   H2O + dGTP => PPi + 2 H+ + dGMP  (cytosol)
   Genes: hif:HIBPF_02030 or cst:CLOST_0588

44. 2'-Deoxyguanosine 5'-monophosphate phosphohydrolase, EC 3.1.3.5
   H2O + dGMP => Deoxyguanosine + Phosphate  (cytosol)
   Genes: hit:NTHI0303 or hip:CGSHiEE_04680 or hiw:NTHI477_00146 or vne:CFK40_00060 or bana:BARAN1_0251 or hiu:HIB_08310

45. Dgdp Phosphotransferase, EC 2.7.4.6
   ATP + dGDP <=> ADP + dGTP  (cytosol)
   Genes: hip:CGSHiEE_07650

46. 2'-Deoxyadenosine 5'-diphosphate:oxidized-thioredoxin, EC 1.17.4.1
   ADP + trdrd <=> H2O + dADP + trdox  (cytosol)
   Genes: hit:NTHI1961 or hin:HI1660

47. Atp:Damp Phosphotransferase, EC 2.7.4.11, 2.7.4.3
   ATP + H+ + dAMP <=> ADP + dADP  (cytosol)
   Genes: hin:HI0349

48. Phosphoribosylaminoimidazole-Succinocarboxamide Synthetase, EC 6.3.2.6
   5'-Phosphoribosyl-4-carboxy-5-aminoimidazole + ATP + L-Aspartate => ADP + Phosphate + 2 H+ + SAICAR  (cytosol)
   Genes: hin:HI1726

49. 2',3'-Cyclic GMP 3'-nucleotidohydrolase, EC 3.1.4.16
   2',3'-Cyclic GMP + H2O <=> Gp + H+  (cytosol)
   Genes: vne:CFK40_00060 or hiu:HIB_07110

50. 3'-nucleotidase (GMP), EC 3.1.3.6
   H2O + Gp => Phosphate + Guanosine  (cytosol)
   Genes: vne:CFK40_00060 or hiu:HIB_07110

51. 2',3'-Cyclic AMP 3'-nucleotidohydrolase, EC 3.1.4.16
   2',3'-Cyclic AMP + H2O <=> 3'-AMP + H+  (cytosol)
   Genes: vne:CFK40_00060 or hiu:HIB_07110

52. 3'-Adenosine monophosphate phosphohydrolase, EC 3.1.3.6
   H2O + 3'-AMP => Phosphate + Adenosine  (cytosol)
   Genes: vne:CFK40_00060 or hiu:HIB_07110

53. 5-carboxyamino-1-(5-phospho-D-ribosyl)imidazole carboxymutase, EC 5.4.99.18
   5'-Phosphoribosyl-4-carboxy-5-aminoimidazole => H+ + 5-phosphoribosyl-5-carboxyaminoimidazole  (cytosol)
   Genes: hiz:R2866_1152

54. Adenylate Cyclase, Nucleus, EC 4.6.1.1
   ATP => cAMP + PPi + H+  (cytosol)
   Genes: hik:HifGL_001612 or lfs:HFV01_24045 or rhl:LPU83_pLPU83d0820 or oni:Osc7112_5017

55. Adenosine 3',5'-Phosphate 5'-Nucleotidohydrolase, Nucleus, EC 3.1.4.17, 3.1.4.53
   H2O + cAMP => AMP + H+  (cytosol)
   Genes: hiw:NTHI477_01513

56. Guanylate Cyclase, Nucleus, EC 4.6.1.1, 4.6.1.2
   GTP => cGMP + PPi + H+  (cytosol)
   Genes: hik:HifGL_001612 or lfs:HFV01_24045 or rhl:LPU83_pLPU83d0820 or oni:Osc7112_5017

57. Glutamine Ribosylpyrophosphate 5-Phosphate Amidotransferase, EC 2.4.2.14
   H2O + L-Glutamine + PRPP => 5-Phosphoribosylamine + PPi + L-Glutamate + H+  (cytosol)
   Genes: hit:NTHI1378

58. Phosphoribosylglycinamide Synthetase, EC 6.3.4.13
   ATP + Glycine + 5-Phosphoribosylamine => ADP + Phosphate + H+ + GAR  (cytosol)
   Genes: hit:NTHI1052

59. Adenylokinase, EC 2.7.4.3
   ATP + AMP + H+ <=> 2 ADP  (cytosol)
   Genes: hin:HI0349

60. ATP:carbamate phosphotransferase, EC 2.7.2.2
   ADP + 2 H+ + Carbamoylphosphate => ATP + CO2 + NH3  (cytosol)
   Genes: hit:NTHI0734

61. APS:ATP adenylyltransferase, EC 2.7.7.53
   ATP + APS => Sulfate + H+ + AppppA  (cytosol)
   Genes: pfi:PFC_04760

62. Bis(5'-Nucleosyl)-Tetraphosphatase (Symmetrical), EC 3.6.1.41
   AppppA + H2O <=> 2 ADP  (cytosol)
   Genes: hiw:NTHI477_01663

63. ADP:ATP adenylyltransferase, EC 2.7.7.53
   ATP + ADP => Phosphate + H+ + AppppA  (cytosol)
   Genes: pfi:PFC_04760

64. ATP:IDP phosphotransferase, EC 2.7.4.6
   ATP + IDP <=> ADP + ITP  (cytosol)
   Genes: hip:CGSHiEE_07650

65. Inosine 5'-triphosphate pyrophosphohydrolase, EC 3.6.1.-, 3.6.1.19, 3.6.1.8
   H2O + ITP => PPi + 2 H+ + IMP  (cytosol)
   Genes: hif:HIBPF_02030 or hit:NTHI0591 or cst:CLOST_0588

66. ATP:ADP phosphatransferase
   =>
   Genes: hip:CGSHiEE_07650 Closed in the default model.

67. Gdp Phosphotransferase, EC 2.7.4.6
   ATP + GDP <=> ADP + GTP  (cytosol)
   Genes: hip:CGSHiEE_07650

68. Atp:Didp Phosphotransferase, EC 2.7.4.6
   dIDP + ATP <=> dITP + ADP  (cytosol)
   Genes: hip:CGSHiEE_07650

69. 2'-Deoxyinosine-5'-triphosphate pyrophosphohydrolase, EC 3.6.1.-, 3.6.1.19
   dITP + H2O => dIMP + PPi + 2 H+  (cytosol)
   Genes: hif:HIBPF_02030 or cst:CLOST_0588

70. 1-(5'-Phosphoribosyl)-5-Amino-4-Imidazolecarboxamide:Pyrophosphate Phosphoribosyltransferase, EC 2.4.2.7
   5-Amino-4-imidazolecarboxyamide + PRPP => AICAR + PPi + H+  (cytosol)
   Genes: hil:HICON_14650 or syf:Synpcc7942_2454

71. ATP Pyrophosphatase, EC 3.6.1.8
   H2O + ATP => PPi + AMP + 2 H+  (cytosol)
   Genes: hit:NTHI0591

72. Urate,Nadh:Oxygen Oxidoreductase (5-Hydroxyisourate Forming), EC 1.14.13.113
   Urate + NADH + O2 + H+ => 5-Hydroxyisourate + H2O + NAD  (cytosol)
   Genes: kgy:EHF36_08190

73. Adp-Ribose Pyrophosphatase, EC 3.6.1.-, 3.6.1.13, 3.6.1.21
   ADPribose + H2O => AMP + 2 H+ + ribose-5-phosphate  (cytosol)
   Genes: hik:HifGL_001728

74. Deoxyguanosine:orthophosphate ribosyltransferase, EC 2.4.2.1, 2.4.2.4
   Guanine + deoxyribose-1-phosphate => Phosphate + Deoxyguanosine  (cytosol)
   Genes: hiq:CGSHiGG_05840

75. Deoxyinosine:orthophosphate ribosyltransferase, EC 2.4.2.1, 2.4.2.4
   HYXN + deoxyribose-1-phosphate => Deoxyinosine + Phosphate  (cytosol)
   Genes: hiq:CGSHiGG_05840

Genes: hik:HifGL_000111, hiu:HIB_19180, hin:HI0221, cbla:CBLAS_0458, hin:HI1153, hil:HICON_14650, syf:Synpcc7942_2454, rru:Rru_A3319, hin:HI0674, hil:HICON_00510, hit:NTHI1407, cad:Curi_c01370, gps:C427_1952, hiz:R2866_0290, van:VAA_01845, hit:NTHI0591, gms:SOIL9_02260, hiu:HIB_07680, psts:E05_36400, cry:B7495_10305, cck:Ccar_10415, nio:NITINOP_1277, gbm:Gbem_1629, palh:B1H58_11565, rpe:RPE_1761, pla:Plav_3064, hin:HI1743, hit:NTHI0303, hip:CGSHiEE_04680, hiw:NTHI477_00146, vne:CFK40_00060, bana:BARAN1_0251, hiu:HIB_08310, hip:CGSHiEE_04235, hip:CGSHiEE_04720, hif:HIBPF_02030, cst:CLOST_0588, hiw:NTHI477_01792, cthi:THC_1650, tav:G4V39_10830, hiq:CGSHiGG_01015, hit:NTHI1961, hin:HI1660, hih:NF38_07660, hin:HI1726, hiu:HIB_07110, hiw:NTHI477_01663, hiz:R2866_1152, hih:NF38_00540, hik:HifGL_001612, lfs:HFV01_24045, rhl:LPU83_pLPU83d0820, oni:Osc7112_5017, hia:H733_0116, hit:NTHI1378, hin:HI0349, hit:NTHI0909, hit:NTHI1052, hit:NTHI0734, pfi:PFC_04760, hip:CGSHiEE_07650, kgy:EHF36_08190, hik:HifGL_001728, hiw:NTHI477_01513, hiq:CGSHiGG_05840

Subsystem: Purine metabolism